Cardiolipin Biosynthesis CL(16:1(11Z)/16:1(11Z)/16:1(11Z)/16:1(9Z)) (SMP0011773, PW012631)

Organism: Saccharomyces cerevisiae
Category: Metabolic

Description:
The biosynthesis of cardiolipin (CL) begins in the endoplasmic reticulum. Glycerone phosphate interacts with an NADPH resulting in the release of NADP and glycerol 3-phosphate. Glycerol 3-phosphate reacts with glycerol-3-phosphate O-acyltransferase resulting in the release of 1-acyl-sn-glycerol 3-phosphate (lysophosphatidic acid or LysoPA). The resulting compound reacts with an acyl-CoA via lysophosphatidate acyltransferase, resulting in the release of a phosphatidic acid (PA or 1,2-diacyl-sn-glycerol 3-phosphate). Phosphatidic acid is transported to the mitochondrial outer membrane. Once in, it gets transported into the mitochondrial inner membrane. The phosphatidic acid reacts with cytidine triphosphate through a phosphatidate cytidyltransferase resulting in the release of a CDP-diacylglycerol (CDP-DG). The resulting compound reacts with a glycerol 3-phosphate through a CDP-diacylglycerol-glycerol-3-phosphate 3-phosphatidyltransferase resulting in the release of cytidine monophosphate and phosphatidylglycerophosphate (PGP). PGP reacts with phosphatidylglycerophosphatase GEP4 resulting in the release of phosphatidylglycerol (PG). PG reacts with a CDP-DG through a cardiolipin synthase resulting in the release of CL and cytidine monophosphate. Cardiolipin remodelling begins with the removal of an acyl chain to form 1-monolysocardiolipin (1-MLCL) via the lipase Cld1p. This is followed by the enzyme Taz1p transferring an acyl chain from a phospholipid (e.g. phosphatidylcholine) to reform cardiolipin.

Reactions:
1. Hydrogen Ion + Glycerone phosphate + NADPH => NADP + Glycerol 3-phosphate
2. (2E)-Hexadecenoyl-CoA + Glycerol 3-phosphate => Coenzyme A + 1-palmitoylglycerol 3-phosphate; catalyst: Glycerol-3-phosphate O-acyltransferase (GPT2, SCT1)
3. Palmityl-CoA + 1-palmitoylglycerol 3-phosphate => Coenzyme A + PA(16:1(11Z)/16:1(11Z)); catalyst: oleoyl-CoA: lysophosphatidate acyltransferase (LOA1, ALE1, TGL4, SLC1, TGL5)
4. Transport: PA(16:1(11Z)/16:1(11Z)) [Mitochondrial Outer Membrane] => PA(16:1(11Z)/16:1(11Z)) [Inner Membrane]; transporter: Ups1/Mdm35p heterodimer (UPS1, MDM35)
5. Transport: PA(16:1(11Z)/16:1(11Z)) [Endoplasmic Reticulum] => PA(16:1(11Z)/16:1(11Z)) [Mitochondrial Outer Membrane]; transporter: ERMES COMPLEX (MMM1, MDM12, MDM10, MDM34)
6. Cytidine triphosphate + Hydrogen Ion + PA(16:1(11Z)/16:1(11Z)) => CDP-DG(16:1(11Z)/16:1(11Z)) + Pyrophosphate; catalyst: Phosphatidate cytidylyltransferase (CDS1, TAM41); EC 2.7.7.41
7. CDP-DG(16:1(11Z)/16:1(11Z)) + Glycerol 3-phosphate => Cytidine monophosphate + Hydrogen Ion + PGP(16:1(11Z)/16:1(11Z)); catalyst: CDP-diacylglycerol--glycerol-3-phosphate 3-phosphatidyltransferase (PGS1); EC 2.7.8.5
8. Water + PGP(16:1(11Z)/16:1(11Z)) => PG(16:1(11Z)/16:1(11Z)) + Phosphate; catalyst: Phosphatidylglycerophosphatase GEP4, mitochondrial (GEP4); EC 3.1.3.27
9. CDP-DG(16:1(11Z)/16:1(9Z)) + PG(16:1(11Z)/16:1(11Z)) => Cytidine monophosphate + Hydrogen Ion + CL(16:1(11Z)/16:1(11Z)/16:1(11Z)/16:1(9Z)); catalyst: Cardiolipin synthase (CMP-forming) (CRD1); EC 2.7.8.41
10. CL(16:1(11Z)/16:1(11Z)/16:1(11Z)/16:1(9Z)) => CL(16:1(11Z)/16:1(11Z)/16:1(11Z)/16:1(9Z)) (the change is not specified)
11. CL(16:1(11Z)/16:1(11Z)/16:1(11Z)/16:1(9Z)) => 1-MLCL(0:0/16:0/16:0/16:0); catalyst: lipase Cldp1 (CENPK1137D_3078)
12. 1-MLCL(0:0/16:0/16:0/16:0) => 2-MLCL(16:0/16:0/16:0/0:0)
13. 2-MLCL(16:0/16:0/16:0/0:0) => 2-MLCL(16:0/16:0/16:0/0:0) (the change is not specified)
14. 2-MLCL(16:0/16:0/16:0/0:0) => CL(16:1(11Z)/16:1(11Z)/16:1(11Z)/16:1(9Z)); catalyst: transacylase Taz1p (CENPK1137D_1833)

Proteins:
Glycerol-3-phosphate O-acyltransferase 2 (GPT2, P36148); Glycerol-3-phosphate O-acyltransferase 1 (SCT1, P32784); acyl-CoA:lyso-phospholipid acyltransferase (ALE1, Q08548); Probable 1-acyl-sn-glycerol-3-phosphate acyltransferase (SLC1, P33333); Lipase 4 (TGL4, P36165); Lysophosphatidic acid:oleoyl-CoA acyltransferase 1 (LOA1, Q06508); Lipase 5 (TGL5, Q12043); CDP-diacylglycerol--glycerol-3-phosphate 3-phosphatidyltransferase (PGS1, P25578); Phosphatidate cytidylyltransferase, mitochondrial (TAM41, P53230); Phosphatidylglycerophosphatase GEP4, mitochondrial (GEP4, P38812); Protein UPS1, mitochondrial (UPS1, Q05776); Mitochondrial distribution and morphology protein 34 (MDM34, P53083); Phosphatidate cytidylyltransferase (CDS1, P38221); Mitochondrial distribution and morphology protein 35 (MDM35, O60200); Maintenance of mitochondrial morphology protein 1 (MMM1, P41800); Mitochondrial distribution and morphology protein 10 (MDM10, P18409); Mitochondrial distribution and morphology protein 12 (MDM12, Q92328); Cardiolipin synthase (CMP-forming) (CRD1, Q07560); lipase Cldp1 (CENPK1137D_3078, N1P9W4); transacylase Taz1p (CENPK1137D_1833, N1NWI7)

Metabolites:
(2E)-Hexadecenoyl-CoA; 1-MLCL(0:0/16:0/16:0/16:0); 1-palmitoylglycerol 3-phosphate; 2-MLCL(16:0/16:0/16:0/0:0); CDP-DG(16:1(11Z)/16:1(11Z)); CDP-DG(16:1(11Z)/16:1(9Z)); CL(16:1(11Z)/16:1(11Z)/16:1(11Z)/16:1(9Z)); Coenzyme A; Cytidine monophosphate; Cytidine triphosphate; Glycerol 3-phosphate; Glycerone phosphate; Hydrogen Ion; NADP; NADPH; PA(16:1(11Z)/16:1(11Z)); PG(16:1(11Z)/16:1(11Z)); PGP(16:1(11Z)/16:1(11Z)); Palmityl-CoA; Phosphate; Pyrophosphate; Water

References:
PMID 24184646